Gut microbiome atlas model msp_0089: Phenylalanine, tyrosine and tryptophan biosynthesis
Organism: Alistipes finegoldii (metagenomic species pangenome msp_0089)
13 reactions.
The model file names no subsystems; reactions are grouped by the subsystem or pathway that their identifiers have in BiGG, VMH, KEGG or MetaCyc, so a group may be only a fragment of its pathway.

reaction | equation | compartment | EC | gene rule | PMID
L-Serine hydro-lyase (adding indoleglycerol-phosphate) | L-Serine + indol → H2O + L-Tryptophan | cytosol | 4.2.1.20 | - | -
L-Arogenate hydro-lyase (decarboxylating) | H+ + Pretyrosine → H2O + CO2 + L-Phenylalanine | cytosol | 4.2.1.51, 4.2.1.91 | - | -
Phosphoenolpyruvate:D-erythrose-4-phosphate | H2O + Phosphoenolpyruvate + D-Erythrose4-phosphate → Phosphate + H+ + DAHP | cytosol | 2.5.1.54, 4.1.2.15 | - | -
2-Dehydro-3-deoxy-D-arabino-heptonate 7-phosphate phosphate-lyase | DAHP → Phosphate + H+ + 5-Dehydroquinate | cytosol | 4.2.3.4, 4.6.1.3 | - | -
3-Dehydroquinate hydro-lyase | 5-Dehydroquinate → H2O + 3-Dehydroshikimate | cytosol | 4.2.1.10 | - | -
Shikimate:NADP+ 5-oxidoreductase | NADP + Shikimate ⇌ NADPH + H+ + 3-Dehydroshikimate | cytosol | 1.1.1.25, 1.1.1.282 | - | -
(1S,2R)-1-C-(indol-3-yl)glycerol 3-phosphate | Glyceraldehyde3-phosphate + indol → Indoleglycerol phosphate | cytosol | 4.1.2.8, 4.2.1.20 | - | -
ATP:shikimate 3-phosphotransferase | ATP + Shikimate → ADP + 3-phosphoshikimate | cytosol | 2.7.1.71 | - | -
Phosphoenolpyruvate:3-phosphoshikimate | Phosphoenolpyruvate + 3-phosphoshikimate ⇌ Phosphate + H+ + 5-O--1-Carboxyvinyl-3-phosphoshikimate | cytosol | 2.5.1.19 | - | -
5-O-(1-Carboxyvinyl)-3-phosphoshikimate phosphate-lyase | 5-O--1-Carboxyvinyl-3-phosphoshikimate → Phosphate + H+ + Chorismate | cytosol | 4.2.3.5 | - | -
Chorismate pyruvatemutase | Chorismate → Prephenate | cytosol | 5.4.99.5 | - | -
Prephenate hydro-lyase (decarboxylating) | H+ + Prephenate → H2O + CO2 + Phenylpyruvate | cytosol | 4.2.1.51, 4.2.1.91 | - | -
Prephenate:NAD+ oxidoreductase(decarboxylating) | NAD + Prephenate → NADH + CO2 + p-hydroxyphenylpyruvate | cytosol | 1.3.1.12, 1.3.1.43, 1.3.1.52 | - | -